A KEGG organism pathway
Organism: Klebsiella pneumoniae blaNDM-1 (Prokaryotes > Bacteria > Enterobacteria > Klebsiella)
The steps and any description are KEGG's general ones. This genome's genes are matched to them by orthology.

Reactions
  Propenoyl-CoA <=> 3-Hydroxypropionyl-CoA. 3-Hydroxypropionyl-CoA <=> Propenoyl-CoA + H2O (R03045, EC 4.2.1.17). Catalysed by enoyl-CoA hydratase: FH42_03265; 3-hydroxyacyl-CoA dehydrogenase / enoyl-CoA hydratase / 3-hydroxybutyryl-CoA epimerase: fadJ (FH42_09730); 3-hydroxyacyl-CoA dehydrogenase / enoyl-CoA hydratase / 3-hydroxybutyryl-CoA epimerase / enoyl-CoA isomerase: fadB (FH42_18065).
  3-Oxopropanoate => Acetyl-CoA. 3-Oxopropanoate + CoA + NAD+ <=> Acetyl-CoA + CO2 + NADH + H+ (R00705, EC 1.2.1.18, 1.2.1.27). Catalysed by malonate-semialdehyde dehydrogenase (acetylating) / methylmalonate-semialdehyde dehydrogenase: FH42_19750.
  3-Oxopropanoate => Acetyl-CoA. 3-Oxopropanoate + CoA + NADP+ <=> Acetyl-CoA + CO2 + NADPH + H+ (R00706, EC 1.2.1.18). Catalysed by malonate-semialdehyde dehydrogenase (acetylating) / methylmalonate-semialdehyde dehydrogenase: FH42_19750.
  (Z)-But-2-ene-1,2,3-tricarboxylate <=> (2S,3R)-3-Hydroxybutane-1,2,3-tricarboxylate. (2S,3R)-3-Hydroxybutane-1,2,3-tricarboxylate <=> (Z)-But-2-ene-1,2,3-tricarboxylate + H2O (R04425, EC 4.2.1.99). Catalysed by aconitate hydratase 2 / 2-methylisocitrate dehydratase: FH42_21440.
  Propanoyl-CoA <=> Propionyladenylate. Propionyladenylate + CoA <=> AMP + Propanoyl-CoA (R00926, EC 6.2.1.1). Catalysed by acetyl-CoA synthetase: FH42_18730.
  Propionyladenylate <=> Propanoate. ATP + Propanoate <=> Diphosphate + Propionyladenylate (R01354, EC 6.2.1.1). Catalysed by acetyl-CoA synthetase: FH42_18730.
  Propanoyl phosphate <=> Propanoyl-CoA. Propanoyl-CoA + Orthophosphate <=> Propanoyl phosphate + CoA (R00921, EC 2.3.1.222, 2.3.1.8). Catalysed by phosphate acetyltransferase: FH42_09555; phosphate propanoyltransferase: FH42_12020; putative phosphotransacetylase: FH42_20235.
  2-Oxobutanoate <=> Propanoyl-CoA. 2-Oxobutanoate + CoA <=> Propanoyl-CoA + Formate (R06987, EC 2.3.1.54). Catalysed by formate C-acetyltransferase: FH42_00555, FH42_07535.
  Enzyme N6-(dihydrolipoyl)lysine => Enzyme N6-(lipoyl)lysine. Enzyme N6-(dihydrolipoyl)lysine + NAD+ <=> Enzyme N6-(lipoyl)lysine + NADH + H+ (R07618, EC 1.8.1.4). Catalysed by dihydrolipoyl dehydrogenase: FH42_22200, FH42_21420.
  Propanoate <=> Propanoyl-CoA. Acetyl-CoA + Propanoate <=> Acetate + Propanoyl-CoA (R00928, EC 2.8.3.1). Catalysed by propionate CoA-transferase: FH42_04495.
  Propanoate <=> Propanoyl phosphate. ATP + Propanoate <=> ADP + Propanoyl phosphate (R01353, EC 2.7.2.1, 2.7.2.15). Catalysed by acetate kinase: FH42_09550; propionate kinase: FH42_07540; propionate kinase: FH42_12070.
  Propenoyl-CoA => Propanoyl-CoA. Propanoyl-CoA + NADP+ <=> Propenoyl-CoA + NADPH + H+ (R00919, EC 1.3.1.-). Catalysed by acrylyl-CoA reductase (NADPH): FH42_08310.
  beta-Alanine <=> 3-Oxopropanoate. beta-Alanine + 2-Oxoglutarate <=> 3-Oxopropanoate + L-Glutamate (R00908, EC 2.6.1.19). Catalysed by 4-aminobutyrate aminotransferase: FH42_15460; 4-aminobutyrate aminotransferase / (S)-3-amino-2-methylpropionate transaminase / 5-aminovalerate transaminase: FH42_22130.
  Acetyl-CoA => Malonyl-CoA. ATP + Acetyl-CoA + HCO3- <=> ADP + Orthophosphate + Malonyl-CoA (R00742, EC 6.4.1.2). Catalysed by acetyl-CoA carboxylase, biotin carboxylase subunit: FH42_14650; acetyl-CoA carboxylase carboxyl transferase subunit alpha: FH42_21835; acetyl-CoA carboxylase carboxyl transferase subunit beta: FH42_09645; acetyl-CoA carboxylase biotin carboxyl carrier protein: FH42_14645.
  (S)-Methylmalonate semialdehyde => Propanoyl-CoA. (S)-Methylmalonate semialdehyde + CoA + NAD+ <=> Propanoyl-CoA + CO2 + NADH + H+ (R00935, EC 1.2.1.27). Catalysed by malonate-semialdehyde dehydrogenase (acetylating) / methylmalonate-semialdehyde dehydrogenase: FH42_19750.
  Succinate <=> Succinyl-CoA. ATP + Succinate + CoA <=> ADP + Orthophosphate + Succinyl-CoA (R00405, EC 6.2.1.5). Catalysed by succinyl-CoA synthetase alpha subunit: FH42_24730; succinyl-CoA synthetase beta subunit: sucC (FH42_24725).
  2-Hydroxybutanoic acid <=> 2-Oxobutanoate. 2-Hydroxybutanoic acid + NAD+ <=> 2-Oxobutanoate + NADH + H+ (R01000, EC 1.1.1.27). Catalysed by L-lactate dehydrogenase: ldh (FH42_04135).
  Glycerone phosphate => Methylglyoxal. Glycerone phosphate <=> Methylglyoxal + Orthophosphate (R01016, EC 4.2.3.3). Catalysed by methylglyoxal synthase: mgsA (FH42_00840).
  Methylglyoxal => Hydroxyacetone. Methylglyoxal + NADPH + H+ <=> Hydroxyacetone + NADP+ (R02528, EC 1.1.1.-). Catalysed by NADP-dependent alcohol dehydrogenase: FH42_13420.
  Hydroxyacetone => Propane-1,2-diol. Propane-1,2-diol + NAD+ <=> Hydroxyacetone + NADH + H+ (R10717, EC 1.1.1.6). Catalysed by glycerol dehydrogenase: gldA (FH42_13750), gldA (FH42_17560).
  Propane-1,2-diol <=> (S)-Lactaldehyde. Propane-1,2-diol + NAD+ <=> (S)-Lactaldehyde + NADH + H+ (R02257, EC 1.1.1.77). Catalysed by lactaldehyde reductase: FH42_11780.
  Methylglyoxal => Hydroxyacetone. Methylglyoxal + NADH + H+ <=> Hydroxyacetone + NAD+ (R10718, EC 1.1.1.-). Catalysed by methylglyoxal reductase: FH42_01850.
  (S)-Lactaldehyde <=> Methylglyoxal. (S)-Lactaldehyde + NAD+ <=> Methylglyoxal + NADH + H+ (R10715, EC 1.1.1.6). Catalysed by glycerol dehydrogenase: gldA.
  Propane-1,2-diol => Propanal. Propane-1,2-diol <=> Propanal + H2O (R02376, EC 4.2.1.28). Catalysed by propanediol dehydratase large subunit: pduC (FH42_11985); propanediol dehydratase medium subunit: pduD (FH42_11990); propanediol dehydratase small subunit: pduE (FH42_11995).
  Propanal => Propane-1-ol. Propane-1-ol + NAD+ <=> Propanal + NADH + H+ (R02377, EC 1.1.1.202). Catalysed by 1,3-propanediol dehydrogenase: FH42_13730; 1-propanol dehydrogenase: FH42_12045.
  Propanal => Propanoyl-CoA. Propanal + NAD+ + CoA <=> Propanoyl-CoA + NADH + H+ (R09097, EC 1.2.1.87). Catalysed by propionaldehyde dehydrogenase: FH42_12040.
  (S)-Lactate <=> Lactoyl-CoA. Lactoyl-CoA + Propanoate <=> (S)-Lactate + Propanoyl-CoA (R01449, EC 2.8.3.1). Catalysed by propionate CoA-transferase: FH42_04495.

Compounds on the reference map, across all species
Acetyl-CoA; Succinate; Thiamin diphosphate; Malonyl-CoA; Succinyl-CoA; beta-Alanine; Propanoyl-CoA; 2-Oxobutanoate; Glycerone phosphate; Propanoate; (S)-Lactate; 3-Oxopropanoate; (S)-Lactaldehyde; Propanal; Acrylic acid; Methylglyoxal; Propane-1,2-diol; (S)-Methylmalonyl-CoA; Propynoate; Lactoyl-CoA; Propenoyl-CoA; 3-Hydroxypropanoate; (R)-Methylmalonyl-CoA; Methylmalonate; 2-Methylcitrate; beta-Alanyl-CoA; Propanoyl phosphate; (Z)-But-2-ene-1,2,3-tricarboxylate; (2S,3R)-3-Hydroxybutane-1,2,3-tricarboxylate; Hydroxyacetone; 3-Hydroxypropionyl-CoA; Propane-1-ol; Propionyladenylate; 2-Hydroxybutanoic acid; 3-Oxopropionyl-CoA; (S)-Methylmalonate semialdehyde; Enzyme N6-(lipoyl)lysine; Enzyme N6-(dihydrolipoyl)lysine; 2-(alpha-Hydroxypropyl)thiamine diphosphate; Enzyme N6-(S-propyldihydrolipoyl)lysine; 2-Methyl-trans-aconitate

Name of this pathway: Propanoate metabolism - Klebsiella pneumoniae blaNDM-1
KEGG pathway kpb00640
Class: Metabolism > Carbohydrate metabolism

Related pathways
  Glycolysis / Gluconeogenesis; Citrate cycle (TCA cycle); Glycine, serine and threonine metabolism; Cysteine and methionine metabolism; Valine, leucine and isoleucine degradation; beta-Alanine metabolism; Pyruvate metabolism; C5-Branched dibasic acid metabolism; Pantothenate and CoA biosynthesis
